AGORA2 Escherichia coli STEC B2F1: NAD metabolism
Organism: Escherichia coli STEC B2F1
18 reactions and 16 genes.

- L-aspartate + H2O + O2 → Hydrogen peroxide + Ammonium + Oxaloacetate in the cytosol. L-aspartate oxidase (EC 1.4.3.16), encoded by BC34_RS10180.
- L-aspartate + Fumarate → H+ + Iminoaspartate + Succinate in the cytosol. L-aspartate oxidase (EC 1.4.3.16), no gene assigned.
- Dihydroxyacetone phosphate + Iminoaspartate → 2 H2O + phosphate + quinolinate(2-) in the cytosol. quinolinate synthase (EC 4.1.99.-), encoded by 754084.3.631.peg.
- 2 H+ + 5-Phospho-alpha-D-ribose 1-diphosphate + quinolinate(2-) → CO2 + Nicotinate D-ribonucleotide + Diphosphate in the cytosol. Nicotinate-Nucleotide Diphosphorylase (Carboxylating) (EC 2.4.2.19), encoded by 754084.3.4750.peg.
- ATP + H+ + Nicotinate D-ribonucleotide → Deamino-NAD+ + Diphosphate in the cytosol. Nicotinate-Nucleotide Adenylyltransferase (EC 2.7.7.1, 2.7.7.18), encoded by 754084.3.535.peg.
- ATP + Deamino-NAD+ + Ammonium → AMP + H+ + NAD+ + Diphosphate in the cytosol. NAD synthase (nh3) (EC 6.3.1.5, 6.3.5.1), encoded by 754084.3.1802.peg.
- 5,6-Dimethylbenzimidazole + Nicotinate D-ribonucleotide → N1-(5-Phospho-alpha-D-ribosyl)-5,6-dimethylbenzimidazole + H+ + Nicotinate in the cytosol. Nicotinate-nucleotide dimethylbenzimidazole phosphoribosyltransferase (EC 2.4.2.21), encoded by BC34_RS12810.
- H+ + Nicotinate + 5-Phospho-alpha-D-ribose 1-diphosphate → Nicotinate D-ribonucleotide + Diphosphate in the cytosol. NAPRTase (EC 2.4.2.11), encoded by BC34_RS18725.
- H2O + Nicotinate D-ribonucleotide → Nicotinate D-ribonucleoside + phosphate in the cytosol. Nicotinate D-Ribonucleotide Phosphohydrolase (EC 3.1.3.-, 3.1.3.5), encoded by BC34_RS21090.
- H+ + Nicotinate + alpha-D-Ribose 1-phosphate ⇌ Nicotinate D-ribonucleoside + phosphate in the cytosol. nucleotide phosphatase (EC 2.4.2.1), encoded by BC34_RS01000.
- L-aspartate + O2 → Hydrogen peroxide + H+ + Iminoaspartate in the cytosol. L-aspartate oxidase (EC 1.4.3.16), encoded by 754084.3.2668.peg.
- ATP + NAD+ → ADP + H+ + NADP+ in the cytosol. NAD Kinase (EC 2.7.1.23), encoded by BC34_RS10005.
- dTTP + NAD+ → dTDP + H+ + NADP+ in the cytosol. NAD kinase (dTTP) (EC 2.7.1.23), encoded by BC34_RS10005.
- ATP + H+ + NMN → NAD+ + Diphosphate in the cytosol. nicotinamide-nucleotide adenylyltransferase (EC 2.7.7.1, 2.7.7.18), encoded by BC34_RS00970.
- ADP + H+ + NMN → ATP + N-Ribosylnicotinamide in the cytosol. NMN phosphatase (EC 3.1.3.2), encoded by BC34_RS00970.
- phosphate + N-Ribosylnicotinamide ⇌ H+ + Nicotinamide + alpha-D-Ribose 1-phosphate in the cytosol. Purine-Nucleoside Phosphorylase (EC 2.4.2.-, 2.4.2.1), encoded by BC34_RS01000.
- H2O + Nicotinamide → Nicotinate + Ammonium in the cytosol. nicotinamidase (EC 3.5.1.19), encoded by BC34_RS14095.
- NAD+ + NADPH ⇌ NADH + NADP+ in the cytosol. NAD(P) transhydrogenase (B-specific) (EC 1.6.1.1), encoded by BC34_RS02945 or BC34_RS14900 or BC34_RS14905.

Genes: BC34_RS10180, 754084.3.2668.peg, BC34_RS10005, 754084.3.1802.peg, BC34_RS18725, BC34_RS00970, BC34_RS14095, 754084.3.535.peg, BC34_RS12810, 754084.3.4750.peg, BC34_RS01000, BC34_RS21090, 754084.3.631.peg, BC34_RS02945, BC34_RS14900, BC34_RS14905